AAA024D14 (celawson87/reverseEcology): Carotenoid biosynthesis
Organism: an organism or community that the file does not name
3 reactions and 1 gene.
The model file names no subsystems; reactions are grouped by the subsystem or pathway that their identifiers have in BiGG, VMH, KEGG or MetaCyc, so a group may be only a fragment of its pathway.

- 2 Geranylgeranyl diphosphate → PPi + Prephytoene diphosphate in the cytosol. Geranylgeranyl-diphosphate:geranylgeranyl-diphosphate (EC 2.5.1.32, 2.5.1.99), encoded by AAA024D14_CDS_200.
- Prephytoene diphosphate → PPi + Phytoene in the cytosol. prephytoene diphosphate:geranylgeranyl-diphosphate (EC 2.5.1.32), encoded by AAA024D14_CDS_200.
- Prephytoene diphosphate → PPi + 15-cis-Phytoene in the cytosol. prephytoene diphosphate:geranylgeranyl-diphosphate (EC 2.5.1.32), encoded by AAA024D14_CDS_200.